Pyruvate metabolism in Saccharomyces cerevisiae S288C
Subsystem of Results_151012_glucose_0.25_iMM904_NADcorrected_1127_FTHFLm_YPD (tlawrence3/Tasmanian-Devil), a genome-scale metabolic model of Saccharomyces cerevisiae S288C. It holds 10 reactions and 12 genes.
The model file names no subsystems; reactions are grouped by the subsystem or pathway that their identifiers have in BiGG, VMH, KEGG or MetaCyc, so a group may be only a fragment of its pathway.

1. Acetyl-CoA synthetase, EC 6.2.1.1
   Acetate + ATP + Coenzyme_A → Acetyl_CoA + AMP + Diphosphate  (cytosol)
   Genes: ACS2

2. L alanine transaminase  mitochondrial, EC 2.6.1.2
   2_Oxoglutarate + L_Alanine ⇌ L_Glutamate + Pyruvate  (mitochondrion)
   Genes: ALT1

3. Alcohol dehydrogenase  reverse rxn  acetaldehyde   ethanol   mitochondrial, EC 1.1.1.1, 1.1.1.71
   Acetaldehyde + H + Nicotinamide adenine dinucleotide reduced → Ethanol + NAD+  (mitochondrion)
   Genes: ADH3

4. Malic enzyme  NAD   mitochondrial, EC 1.1.1.38, 1.1.1.39
   L_Malate + NAD+ → CO2 + Nicotinamide adenine dinucleotide reduced + Pyruvate  (mitochondrion)
   Genes: MAE1

5. Malic enzyme  NADP   mitochondrial, EC 1.1.1.40
   L_Malate + NADP+ → CO2 + Nicotinamide adenine dinucleotide phosphate reduced + Pyruvate  (mitochondrion)
   Genes: MAE1

6. Pyruvate decarboxylase, EC 4.1.1.1
   H + Pyruvate → Acetaldehyde + CO2  (cytosol)
   Genes: PDC6 or PDC5 or PDC1

7. Alcohol dehydrogenase  reverse rxn  acetaldehyde   ethanol, EC 1.1.1.1, 1.1.1.71
   Acetaldehyde + H + Nicotinamide adenine dinucleotide reduced → Ethanol + NAD+  (cytosol)
   Genes: ADH1 or ADH4 or ADH5

8. Alcohol dehydrogenase (ethanol), EC 1.1.1.1, 1.1.1.71
   Ethanol + NAD+ ⇌ Acetaldehyde + H + Nicotinamide adenine dinucleotide reduced  (cytosol)
   Genes: SFA1

9. Acetyl CoA synthetase, EC 6.2.1.1
   Acetate + ATP + Coenzyme_A → Acetyl_CoA + AMP + Diphosphate  (mitochondrion)
   Genes: ACS1

10. Homocitrate synthase
   Acetyl_CoA + 2_Oxoglutarate + H2O → Coenzyme_A + H + 2 Hydroxybutane 1 2 4 tricarboxylate  (mitochondrion)

Genes: ACS2, ACS1, ALT1, ADH1, ADH4, ADH5, ADH3, SFA1, MAE1, PDC6, PDC5, PDC1